One subsystem of AGORA2 Edwardsiella tarda ATCC 23685, a genome-scale metabolic model of Edwardsiella tarda ATCC 23685, version 2.01: 12 reactions and 9 genes.

- ATP + 5-Phospho-alpha-D-ribose 1-diphosphate => Diphosphate + 1-(5-Phosphoribosyl)-ATP in the cytosol. ATP phosphoribosyltransferase (EC 2.4.2.17), encoded by 500638.3.1411_1.peg. MetaNetX MNXR68424.
- H2O + 1-(5-Phosphoribosyl)-ATP => H+ + Diphosphate + 1-(5-Phosphoribosyl)-AMP in the cytosol. phosphoribosyl-ATP pyrophosphatase (EC 3.6.1.31), encoded by 500638.3.1418_5_4.peg. MetaNetX MNXR4426.
- H2O + 1-(5-Phosphoribosyl)-AMP => 1-(5-Phosphoribosyl)-5-[(5-phosphoribosylamino)methylideneamino]imidazole-4-carboxamide in the cytosol. phosphoribosyl-AMP cyclohydrolase (EC 3.5.4.19), encoded by 500638.3.1418_5_4.peg. MetaNetX MNXR4424.
- 1-(5-Phosphoribosyl)-5-[(5-phosphoribosylamino)methylideneamino]imidazole-4-carboxamide <=> 5-[(5-phospho-1-deoxyribulos-1-ylamino)methylideneamino]-1-(5-phosphoribosyl)imidazole-4-carboxamide in the cytosol. 1-(5-phosphoribosyl)-5-[(5-phosphoribosylamino)methylideneamino)imidazole-4-carboxamide isomerase (EC 5.3.1.16), encoded by 500638.3.1416_6.peg. MetaNetX MNXR4439.
- L-glutamine + 5-[(5-phospho-1-deoxyribulos-1-ylamino)methylideneamino]-1-(5-phosphoribosyl)imidazole-4-carboxamide => 5-Amino-1-(5-Phospho-D-ribosyl)imidazole-4-carboxamide + D-erythro-1-(Imidazol-4-yl)glycerol 3-phosphate + L-glutamate + H+ in the cytosol. Imidazole-glycerol-3-phosphate synthase (EC 2.4.2.-), encoded by 500638.3.1415_7.peg. MetaNetX MNXR31741.
- D-erythro-1-(Imidazol-4-yl)glycerol 3-phosphate => H2O + 3-(Imidazol-4-yl)-2-oxopropyl phosphate in the cytosol. imidazoleglycerol-phosphate dehydratase (EC 4.2.1.19), encoded by 500638.3.1414_11_8.peg. MetaNetX MNXR3090.
- 2-Oxoglutarate + L-Histidinol phosphate <=> L-glutamate + 3-(Imidazol-4-yl)-2-oxopropyl phosphate in the cytosol. Histidinol-phosphate aminotransferase (EC 2.6.1.9), encoded by 500638.3.1413_9.peg. MetaNetX MNXR31722.
- H2O + L-Histidinol phosphate => L-Histidinol + phosphate in the cytosol. histidinol-phosphatase (EC 3.1.3.15), encoded by 500638.3.1414_11_8.peg. MetaNetX MNXR2969.
- H2O + L-Histidinol + 2 NAD+ => 3 H+ + L-histidine + 2 NADH in the cytosol. histidinol dehydrogenase (EC 1.1.1.23), encoded by 500638.3.1412_15.peg. MetaNetX MNXR2968.
- L-Histidinol + NAD+ <=> H+ + L-Histidinal + NADH in the cytosol. L-histidinol:NAD+ oxidoreductase, encoded by 500638.3.peg.1412. MetaNetX MNXR58251.
- H2O + L-Histidinal + NAD+ => 2 H+ + L-histidine + NADH in the cytosol. L-histidinal:NAD+ oxidoreductase, encoded by 500638.3.peg.1412. MetaNetX MNXR59227.
- H2O + imidazole-4-acetaldehyde + NAD+ => 2 H+ + imidazol-4-ylacetate + NADH in the cytosol. Imidazole Acetaldeyde Dehydrogenase (EC 1.2.1.3), encoded by 500638.3.peg.2719. Rhea 31062; KEGG R04065; MetaNetX MNXR95745.

Genes: 500638.3.1411_1.peg, 500638.3.1412_15.peg, 500638.3.peg.1412, 500638.3.1414_11_8.peg, 500638.3.1413_9.peg, 500638.3.1415_7.peg, 500638.3.peg.2719, 500638.3.1418_5_4.peg, 500638.3.1416_6.peg

Subsystem: Histidine metabolism